Protein export - Bifidobacterium adolescentis JCM 19861
KEGG pathway bfj03060
Organism: Bifidobacterium adolescentis JCM 19861 (Prokaryotes > Bacteria > Actinomycetota > Bifidobacterium)
The steps and any description are KEGG's general ones. This genome's genes are matched to them by orthology.
Class: Genetic Information Processing > Folding, sorting and degradation

The protein export is the active transport of proteins from the cytoplasm to the exterior of the cell, or to the periplasmic compartment in Gram-negative bacteria. The sec dependent pathway is the general protein export system that transports newly synthesized proteins into or across the cell membrane. The translocation channel is formed from a conserved trimeric membrane protein complex, called the Sec61/SecY complex. The twin-arginine translocation (Tat) pathway is another protein transport system that transports folded proteins in bacteria, archaea, and chloroplasts. Many Tat systems comprise three functionally different membrane proteins, TatA, TatB, and TatC, but TatA and TatE seem to have overlapping functions, with TatA having by far the more important role.

Genes:
secY (B19861_03370): preprotein translocase subunit SecY [K03076]
secE (B19861_02440): preprotein translocase subunit SecE [K03073]
secG (B19861_09180): preprotein translocase subunit SecG [K03075]
B19861_08870: preprotein translocase subunit YajC [K03210]
yidC (B19861_18820): membrane protein insertase YidC [K03217]
secA (B19861_12410): preprotein translocase subunit SecA [K03070; EC 7.4.2.8]
ffh (B19861_02040): signal recognition particle protein [K03106; EC 3.6.5.4]
ftsY (B19861_01050): signal recognition particle-docking protein FtsY [K03110]
lepB (B19861_02320): signal peptidase I [K03100; EC 3.4.21.89]
lspA (B19861_14240): signal peptidase II [K03101; EC 3.4.23.36]
